AGORA2 Escherichia coli O157 H7 str EC4084: Inositol phosphate metabolism
Organism: Escherichia coli O157 H7 str EC4084
3 reactions and 1 gene.

- H2O + 1D-myo-inositol 1-phosphate(2-) -> myo-inositol + phosphate in the cytosol. Myo-Inositol 1-Phosphatase (EC 3.1.3.25), encoded by EC4084_RS03580.
- H2O + 1D-myo-inositol 3-phosphate(2-) -> myo-inositol + phosphate in the cytosol. Myo-Inositol 3-Phosphatase (EC 3.1.3.25), encoded by EC4084_RS03580.
- H2O + 1D-myo-inositol 4-phosphate(2-) -> myo-inositol + phosphate in the cytosol. Myo-Inositol 4-Phosphatase (EC 3.1.3.25), encoded by EC4084_RS03580.